Membrane Lipid Metabolism in an organism or community that the file does not name
Subsystem of SRR9205843.asm1 (Gibbons-Lab/2021_microbiome_course_data), a genome-scale metabolic model of an organism or community that the file does not name. It holds 28 reactions and 14 genes.
The model file names no subsystems; reactions are grouped by the subsystem or pathway that their identifiers have in BiGG, VMH, KEGG or MetaCyc, so a group may be only a fragment of its pathway.

1. Acetyl-CoA carboxylase, EC 6.4.1.2
   Acetyl-CoA + ATP + Bicarbonate -> ADP + H+ + Malonyl CoA + Phosphate  (cytosol)
   Genes: k141_160_318 or k141_213_8 or k141_81_104 or k141_81_105 or (k141_213_6 and k141_213_8) or (k141_213_8 and k141_214_21) or (k141_213_8 and k141_214_41) or (k141_213_8 and k141_81_103) or (k141_214_21 and k141_81_104) or (k141_213_6 and k141_213_8 and k141_214_41)

2. Malonyl-CoA-ACP transacylase, EC 2.3.1.-, 2.3.1.0, 2.3.1.39, 2.3.1.85, 2.3.1.86
   Acyl carrier protein + Malonyl CoA <-> Coenzyme A + Malonyl-[acyl-carrier protein]  (cytosol)
   Genes: k141_114_150 or (k141_114_150 and k141_177_11)

3. Acyl-CoA dehydrogenase (hexanoyl-CoA), EC 1.3.99.3
   Flavin adenine dinucleotide oxidized + Hexanoyl-CoA (n-C6:0CoA) <-> Flavin adenine dinucleotide reduced + Trans-Hex-2-enoyl-CoA  (cytosol)
   Genes: k141_139_24

4. 3-hydroxyacyl-CoA dehydratase (3-hydroxyhexanoyl-CoA), EC 4.2.1.17, 4.2.1.74
   (S)-3-Hydroxyhexanoyl-CoA <-> H2O + Trans-Hex-2-enoyl-CoA  (cytosol)
   Genes: k141_234_53

5. Acyl-CoA dehydrogenase (octanoyl-CoA), EC 1.3.3.6, 1.3.8.7, 1.3.8.8, 1.3.99.-, 1.3.99.3
   Flavin adenine dinucleotide oxidized + Octanoyl-CoA (n-C8:0CoA) <-> Flavin adenine dinucleotide reduced + Trans-Oct-2-enoyl-CoA  (cytosol)
   Genes: k141_139_24

6. 3-hydroxyacyl-CoA dehydratase (3-hydroxyoctanoyl-CoA), EC 4.2.1.17, 4.2.1.74
   (S)-3-Hydroxyoctanoyl-CoA <-> H2O + Trans-Oct-2-enoyl-CoA  (cytosol)
   Genes: k141_234_53

7. Acyl-CoA dehydrogenase (decanoyl-CoA), EC 1.3.99.3
   Decanoyl-CoA (n-C10:0CoA) + Flavin adenine dinucleotide oxidized <-> Trans-Dec-2-enoyl-CoA + Flavin adenine dinucleotide reduced  (cytosol)
   Genes: k141_139_24

8. 3-hydroxyacyl-CoA dehydratase (3-hydroxydecanoyl-CoA), EC 4.2.1.17, 4.2.1.74
   (S)-3-Hydroxydecanoyl-CoA <-> Trans-Dec-2-enoyl-CoA + H2O  (cytosol)
   Genes: k141_234_53

9. Acyl-CoA dehydrogenase (dodecanoyl-CoA), EC 1.3.3.6, 1.3.8.7, 1.3.8.8, 1.3.99.-, 1.3.99.3
   Dodecanoyl-CoA (n-C12:0CoA) + Flavin adenine dinucleotide oxidized <-> Trans-Dodec-2-enoyl-CoA + Flavin adenine dinucleotide reduced  (cytosol)
   Genes: k141_139_24

10. 3-hydroxyacyl-CoA dehydratase (3-hydroxydodecanoyl-CoA), EC 4.2.1.17, 4.2.1.74
   (S)-3-Hydroxydodecanoyl-CoA <-> Trans-Dodec-2-enoyl-CoA + H2O  (cytosol)
   Genes: k141_234_53

11. Acyl-CoA dehydrogenase (tetradecanoyl-CoA), EC 1.3.3.6, 1.3.8.7, 1.3.8.8, 1.3.8.9, 1.3.99.-, 1.3.99.3
   Flavin adenine dinucleotide oxidized + Tetradecanoyl-CoA (n-C14:0CoA) <-> Flavin adenine dinucleotide reduced + Trans-Tetradec-2-enoyl-CoA  (cytosol)
   Genes: k141_139_24

12. 3-cis-2-trans-enoyl-CoA isomerase, EC 5.3.3.8
   Tetradecenoyl-CoA (n-C14:1CoA) <-> Trans-Tetradec-2-enoyl-CoA  (cytosol)
   Genes: k141_234_53

13. 3-hydroxyacyl-CoA dehydratase (3-hydroxytetradecanoyl-CoA), EC 4.2.1.17, 4.2.1.74
   (S)-3-Hydroxytetradecanoyl-CoA <-> H2O + Trans-Tetradec-2-enoyl-CoA  (cytosol)
   Genes: k141_234_53

14. Acyl-CoA dehydrogenase (hexadecanoyl-CoA), EC 1.3.3.6, 1.3.8.7, 1.3.8.8, 1.3.8.9, 1.3.99.-, 1.3.99.3
   Flavin adenine dinucleotide oxidized + Palmitoyl-CoA (n-C16:0CoA) <-> Flavin adenine dinucleotide reduced + Trans-Hexadec-2-enoyl-CoA  (cytosol)
   Genes: k141_139_24

15. 3-cis-2-trans-enoyl-CoA isomerase, EC 5.3.3.8
   Hexadecenoyl-CoA (n-C16:1CoA) <-> Trans-Hexadec-2-enoyl-CoA  (cytosol)
   Genes: k141_234_53

16. 3-hydroxyacyl-CoA dehydratase (3-hydroxyhexadecanoyl-CoA), EC 4.2.1.17, 4.2.1.74
   (S)-3-Hydroxyhexadecanoyl-CoA <-> H2O + Trans-Hexadec-2-enoyl-CoA  (cytosol)
   Genes: k141_234_53

17. Acyl-CoA dehydrogenase (octadecanoyl-CoA)
   Flavin adenine dinucleotide oxidized + Stearoyl-CoA (n-C18:0CoA) <-> Flavin adenine dinucleotide reduced + Trans-Octadec-2-enoyl-CoA  (cytosol)
   Genes: k141_139_24

18. 3-cis-2-trans-enoyl-CoA isomerase, EC 5.3.3.8
   Octadecenoyl-CoA (n-C18:1CoA) <-> Trans-Octadec-2-enoyl-CoA  (cytosol)
   Genes: k141_234_53

19. 3-hydroxyacyl-CoA dehydratase (3-hydroxyoctadecanoyl-CoA), EC 4.2.1.134, 4.2.1.17
   (S)-3-Hydroxyoctadecanoyl-CoA <-> H2O + Trans-Octadec-2-enoyl-CoA  (cytosol)
   Genes: k141_234_53

20. 3-hydroxyacyl-CoA dehydratase (3-hydroxybutanoyl-CoA), EC 4.2.1.150, 4.2.1.17, 4.2.1.55
   (S)-3-Hydroxybutanoyl-CoA <-> Crotonoyl-CoA + H2O  (cytosol)
   Genes: k141_234_53

21. Acyl-CoA dehydrogenase (butanoyl-CoA)
   Crotonoyl-CoA + Flavin adenine dinucleotide reduced -> Butanoyl-CoA + Flavin adenine dinucleotide oxidized  (cytosol)
   Genes: k141_139_24 or k141_139_25 or k141_139_26

22. Acetyl-CoA C-acyltransferase (butanoyl-CoA) (r), EC 2.3.1.16, 2.3.1.9
   Acetyl-CoA + Butanoyl-CoA <-> 3-Oxohexanoyl-CoA + Coenzyme A  (cytosol)

23. Acyl-CoA dehydrogenase (butanoyl-CoA), EC 1.3.3.6, 1.3.8.1, 1.3.8.7, 1.3.99.-, 1.3.99.3
   Butanoyl-CoA + Flavin adenine dinucleotide oxidized -> Crotonoyl-CoA + Flavin adenine dinucleotide reduced  (cytosol)
   Genes: k141_139_24

24. Acetyl-CoA C-acyltransferase (3-oxovaleryl-CoA)
   Acetyl-CoA + Propanoyl-CoA <-> 3-Ocopentanoyl-CoA + Coenzyme A  (cytosol)

25. 3-hydroxyacyl-CoA dehydrogenase (3-hydroxyacyl-CoA dehydrogenase (3-oxovaleryl-CoA))
   3-Ocopentanoyl-CoA + H+ + Nicotinamide adenine dinucleotide - reduced <-> 3-Hydroxypentoyl-CoA + Nicotinamide adenine dinucleotide  (cytosol)

26. 3-hydroxyacyl-CoA dehydratase (3-hydroxypentanoyl-CoA)
   3-Hydroxypentoyl-CoA <-> H2O + Pent-2-enoyl-CoA  (cytosol)
   Genes: k141_234_53

27. 3-hydroxyacyl-CoA dehydrogenase (3-oxooctadecanoyl-CoA), peroxisomal, EC 1.1.1.35
   3-Oxooctadecanoyl-CoA + H+ + Nicotinamide adenine dinucleotide - reduced <-> (S)-3-Hydroxyoctadecanoyl-CoA + Nicotinamide adenine dinucleotide  (cytosol)

28. 3-hydroxyacyl-CoA dehydrogenase (3-oxooctadecanoyl-CoA), EC 1.1.1.35
   (S)-3-Hydroxyoctadecanoyl-CoA + Nicotinamide adenine dinucleotide -> 3-Oxooctadecanoyl-CoA + H+ + Nicotinamide adenine dinucleotide - reduced  (cytosol)
   Genes: k141_234_53

Genes: k141_160_318, k141_213_8, k141_81_104, k141_81_105, k141_213_6, k141_214_21, k141_214_41, k141_81_103, k141_139_24, k141_139_25, k141_139_26, k141_234_53, k141_114_150, k141_177_11